Glycerophosphate Metabolism in an organism or community that the file does not name
Subsystem of iTri101 (Robaina/cgem_galapagos), a genome-scale metabolic model of an organism or community that the file does not name. It holds 53 reactions and 5 genes.

1. diacylglycerol kinase (n-C12:0), EC 2.7.1.107
   ATP + 1 2-Diacyl-sn-glycerol didodecanoyl <=> ADP + 1 2-didodecanoyl-sn-glycerol 3-phosphate  (cytosol)
   Genes: Tery_5028

2. diacylglycerol kinase (n-C16:1), EC 2.7.1.107
   ATP + 1 2-Diacyl-sn-glycerol dihexadec-9-enoyl <=> ADP + 1 2-dihexadec-9-enoyl-sn-glycerol 3-phosphate  (cytosol)
   Genes: Tery_5028

3. diacylglycerol kinase (n-C16:0), EC 2.7.1.107
   ATP + 1 2-Diacyl-sn-glycerol dihexadecanoyl <=> ADP + 1 2-dihexadecanoyl-sn-glycerol 3-phosphate  (cytosol)
   Genes: Tery_5028

4. isoheptadecanoyl-Diacylglycerol kinase, EC 2.7.1.107
   ATP + 1_2-Diisoheptadecanoyl-sn-glycerol <=> ADP + 1 2-diisoheptadecanoyl-sn-glycerol 3-phosphate  (cytosol)
   Genes: Tery_5028

5. anteisopentadecanoyl-Diacylglycerol kinase, EC 2.7.1.107
   ATP + 1_2-Dianteisopentadecanoyl-sn-glycerol <=> ADP + 1-dodecanoyl-2-(11Z,14Z-eicosadienoyl)-glycero-3-phosphate  (cytosol)
   Genes: Tery_5028

6. isohexadecanoyl-Diacylglycerol kinase, EC 2.7.1.107
   ATP + 1_2-Diisohexadecanoyl-sn-glycerol <=> ADP + 1 2-dianteisoheptadecanoyl-sn-glycerol 3-phosphate  (cytosol)
   Genes: Tery_5028

7. anteisoheptadecanoyl-Diacylglycerol kinase, EC 2.7.1.107
   ATP + 1_2-Dianteisoheptadecanoyl-sn-glycerol <=> ADP + 1 2-dianteisoheptadecanoyl-sn-glycerol 3-phosphate  (cytosol)
   Genes: Tery_5028

8. isopentadecanoyl-Diacylglycerol kinase, EC 2.7.1.107
   ATP + 1_2-Diisopentadecanoyl-sn-glycerol <=> ADP + 1 2-diisopentadecanoyl-sn-glycerol 3-phosphate  (cytosol)
   Genes: Tery_5028

9. isotetradecanoyl-Diacylglycerol kinase, EC 2.7.1.107
   ATP + 1_2-Diisotetradecanoyl-sn-glycerol <=> ADP + 1 2-diisotetradecanoyl-sn-glycerol 3-phosphate  (cytosol)
   Genes: Tery_5028

10. diacylglycerol kinase (n-C18:1), EC 2.7.1.107
   ATP + 1 2-Diacyl-sn-glycerol dioctadec-11-enoyl <=> ADP + 1 2-dioctadec-11-enoyl-sn-glycerol 3-phosphate  (cytosol)
   Genes: Tery_5028

11. diacylglycerol kinase (n-C14:1), EC 2.7.1.107
   ATP + 1 2-Diacyl-sn-glycerol ditetradec-7-enoyl <=> ADP + 1 2-ditetradec-7-enoyl-sn-glycerol 3-phosphate  (cytosol)
   Genes: Tery_5028

12. diacylglycerol kinase (n-C14:0), EC 2.7.1.107
   ATP + 1 2-Diacyl-sn-glycerol ditetradecanoyl <=> ADP + 1 2-ditetradecanoyl-sn-glycerol 3-phosphate  (cytosol)
   Genes: Tery_5028

13. diacylglycerol kinase (n-C14:1), EC 2.7.1.107
   ATP + 1 2-Diacyl-sn-glycerol ditetradecenoyl <=> ADP + 1 2-ditetradecenoyl-sn-glycerol 3-phosphate  (cytosol)
   Genes: Tery_5028

14. anteisopentadecanoyl-glycerol-3-phosphate O-acyltransferase, EC 2.3.1.15
   3-phosphoglycerol + fa4coa => Coenzyme_A + 1-anteisopentadecanoyl-sn-glycerol_3-phosphate  (cytosol)
   Genes: Tery_1819

15. anteisopentadecanoyl-1-acylglycerol-3-phosphate O-acyltransferase, EC 2.3.1.51
   fa4coa + 1-anteisopentadecanoyl-sn-glycerol_3-phosphate => Coenzyme_A + 1-dodecanoyl-2-(11Z,14Z-eicosadienoyl)-glycero-3-phosphate  (cytosol)
   Genes: Tery_1819

16. tetradecenoyl-ACP:[acyl-carrier-protein] transferase, EC 2.3.1.1
   Coenzyme_A + 2E-Tetradecenoyl-acp <=> ACP + Myristoleoyl-CoA  (cytosol)

17. tetradecanoyl-ACP:[acyl-carrier-protein] transferase, EC 2.3.1.1
   Coenzyme_A + Myristoyl-ACP <=> ACP + Myristoyl-CoA  (cytosol)

18. myristoyl-1-acylglycerol-3-phosphate O-acyltransferase, EC 2.3.1.51
   Myristoyl-CoA + 1-tetradecanoyl-sn-glycerol_3-phosphate => Coenzyme_A + 1 2-ditetradecanoyl-sn-glycerol 3-phosphate  (cytosol)
   Genes: Tery_1819

19. myristoyl-glycerol-3-phosphate O-acyltransferase, EC 2.3.1.15
   3-phosphoglycerol + Myristoyl-CoA => Coenzyme_A + 1-tetradecanoyl-sn-glycerol_3-phosphate  (cytosol)
   Genes: Tery_1816 or Tery_3050

20. 1-tetradecanoyl-sn-glycerol 3-phosphate O-acyltransferase (n-C14:0), EC 2.3.1.51
   Myristoyl-ACP + 1-tetradecanoyl-sn-glycerol_3-phosphate => 1 2-ditetradecanoyl-sn-glycerol 3-phosphate + ACP  (cytosol)
   Genes: Tery_1819

21. myristoleoyl-1-acylglycerol-3-phosphate O-acyltransferase, EC 2.3.1.51
   Myristoleoyl-CoA + 1-tetradecenoyl-glycerol-3-phosphate => Coenzyme_A + 1 2-ditetradecenoyl-sn-glycerol 3-phosphate  (cytosol)
   Genes: Tery_1819

22. myristoleoyl-glycerol-3-phosphate O-acyltransferase, EC 2.3.1.15
   3-phosphoglycerol + Myristoleoyl-CoA => Coenzyme_A + 1-tetradecenoyl-glycerol-3-phosphate  (cytosol)
   Genes: Tery_1816 or Tery_3050

23. 1-tetradecanoyl-sn-glycerol 3-phosphate O-acyltransferase (n-C14:1), EC 2.3.1.51
   2E-Tetradecenoyl-acp + 1-tetradecenoyl-glycerol-3-phosphate => 1 2-ditetradecenoyl-sn-glycerol 3-phosphate + ACP  (cytosol)
   Genes: Tery_1819

24. glycerol-3-phosphate acyltransferase (C16:0), EC 2.3.1.15
   3-phosphoglycerol + hexadecanoyl-acp => ACP + 1-hexadecanoyl-sn-glycerol_3-phosphate  (cytosol)
   Genes: Tery_1816 or Tery_3050

25. 1-hexadecanoyl-sn-glycerol 3-phosphate O-acyltransferase (n-C16:0), EC 2.3.1.51
   hexadecanoyl-acp + 1-hexadecanoyl-sn-glycerol_3-phosphate => 1 2-dihexadecanoyl-sn-glycerol 3-phosphate + ACP  (cytosol)
   Genes: Tery_1816

26. palmitoyl-1-acylglycerol-3-phosphate O-acyltransferase, EC 2.3.1.51
   Palmitoyl-CoA + 1-hexadecanoyl-sn-glycerol_3-phosphate => Coenzyme_A + 1 2-dihexadecanoyl-sn-glycerol 3-phosphate  (cytosol)
   Genes: Tery_1816

27. palmitoyl-glycerol-3-phosphate O-acyltransferase, EC 2.3.1.15
   3-phosphoglycerol + Palmitoyl-CoA => Coenzyme_A + 1-hexadecanoyl-sn-glycerol_3-phosphate  (cytosol)
   Genes: Tery_1819

28. glycerol-3-phosphate acyltransferase (C12:0), EC 2.3.1.15
   3-phosphoglycerol + Dodecanoyl-ACP => ACP + 1-dodecanoyl-sn-glycerol_3-phosphate  (cytosol)
   Genes: Tery_1819

29. 1-tetradecanoyl-sn-glycerol 3-phosphate O-acyltransferase (n-C12:0), EC 2.3.1.51
   Dodecanoyl-ACP + 1-dodecanoyl-sn-glycerol_3-phosphate => 1 2-didodecanoyl-sn-glycerol 3-phosphate + ACP  (cytosol)
   Genes: Tery_1816

30. glycerol-3-phosphate acyltransferase (C16:1), EC 2.3.1.15
   3-phosphoglycerol + Hexadecenoyl-ACP => ACP + 1-hexadec-9-enoyl-sn-glycerol_3-phosphate  (cytosol)
   Genes: Tery_1816 or Tery_3050

31. 1-hexadec-7-enoyl-sn-glycerol 3-phosphate O-acyltransferase (n-C16:1), EC 2.3.1.51
   Hexadecenoyl-ACP + 1-hexadec-9-enoyl-sn-glycerol_3-phosphate => 1 2-dihexadec-9-enoyl-sn-glycerol 3-phosphate + ACP  (cytosol)
   Genes: Tery_1816

32. isopentadecanoyl-glycerol-3-phosphate O-acyltransferase, EC 2.3.1.15
   3-phosphoglycerol + fa3coa => Coenzyme_A + 1-isopentadecanoyl-sn-glycerol_3-phosphate  (cytosol)
   Genes: Tery_1816 or Tery_3050

33. isopentadecanoyl-1-acylglycerol-3-phosphate O-acyltransferase, EC 2.3.1.51
   fa3coa + 1-isopentadecanoyl-sn-glycerol_3-phosphate => Coenzyme_A + 1 2-diisopentadecanoyl-sn-glycerol 3-phosphate  (cytosol)
   Genes: Tery_1819

34. isoheptadecanoyl-glycerol-3-phosphate O-acyltransferase, EC 2.3.1.15
   3-phosphoglycerol + fa11coa => Coenzyme_A + 1-isoheptadecanoyl-sn-glycerol_3-phosphate  (cytosol)
   Genes: Tery_1819

35. isoheptadecanoyl-1-acylglycerol-3-phosphate O-acyltransferase, EC 2.3.1.51
   fa11coa + 1-isoheptadecanoyl-sn-glycerol_3-phosphate => Coenzyme_A + 1 2-diisoheptadecanoyl-sn-glycerol 3-phosphate  (cytosol)
   Genes: Tery_1819

36. isohexadecanoyl-glycerol-3-phosphate O-acyltransferase, EC 2.3.1.15
   3-phosphoglycerol + fa6coa => Coenzyme_A + 1-isohexadecanoyl-sn-glycerol_3-phosphate  (cytosol)
   Genes: Tery_1819

37. isohexadecanoyl-1-acylglycerol-3-phosphate O-acyltransferase, EC 2.3.1.51
   fa6coa + 1-isohexadecanoyl-sn-glycerol_3-phosphate => Coenzyme_A + 1 2-diisohexadecanoyl-sn-glycerol 3-phosphate  (cytosol)
   Genes: Tery_1819

38. isotetradecanoyl-glycerol-3-phosphate O-acyltransferase, EC 2.3.1.15
   3-phosphoglycerol + fa1coa => Coenzyme_A + 1-isotetradecanoyl-sn-glycerol_3-phosphate  (cytosol)
   Genes: Tery_1819

39. isotetradecanoyl-1-acylglycerol-3-phosphate O-acyltransferase, EC 2.3.1.51
   fa1coa + 1-isotetradecanoyl-sn-glycerol_3-phosphate => Coenzyme_A + 1 2-diisotetradecanoyl-sn-glycerol 3-phosphate  (cytosol)
   Genes: Tery_1819

40. glycerol-3-phosphate acyltransferase (C18:1), EC 2.3.1.15
   3-phosphoglycerol + Octodecanoyl-ACP => ACP + 1-octadec-11-enoyl-sn-glycerol_3-phosphate  (cytosol)
   Genes: Tery_1816 or Tery_3050

41. 1-octadec-7-enoyl-sn-glycerol 3-phosphate O-acyltransferase (n-C18:1), EC 2.3.1.51
   Octodecanoyl-ACP + 1-octadec-11-enoyl-sn-glycerol_3-phosphate => 1 2-dioctadec-11-enoyl-sn-glycerol 3-phosphate + ACP  (cytosol)
   Genes: Tery_1819

42. glycerol-3-phosphate acyltransferase (C18:0), EC 2.3.1.15
   3-phosphoglycerol + Octodecanoyl-ACP => ACP + 1-octadecanoyl-sn-glycerol_3-phosphate  (cytosol)
   Genes: Tery_1819

43. stearoyl-1-acylglycerol-3-phosphate O-acyltransferase, EC 2.3.1.15
   strcoa + 1-octadecanoyl-sn-glycerol_3-phosphate => Coenzyme_A + 1 2-dioctadecanoyl-sn-glycerol 3-phosphate  (cytosol)
   Genes: Tery_1816 or Tery_3050

44. diacylglycerol kinase (n-C18:0), EC 2.7.1.107
   ATP + 1 2-Diacyl-sn-glycerol dioctadecanoyl <=> ADP + 1 2-dioctadecanoyl-sn-glycerol 3-phosphate  (cytosol)
   Genes: Tery_5028

45. 1-octadecanoyl-sn-glycerol 3-phosphate O-acyltransferase (n-C18:0), EC 2.3.1.15
   Octodecanoyl-ACP + 1-octadecanoyl-sn-glycerol_3-phosphate => 1 2-dioctadecanoyl-sn-glycerol 3-phosphate + ACP  (cytosol)
   Genes: Tery_1816 or Tery_3050

46. stearoyl-glycerol-3-phosphate O-acyltransferase, EC 2.3.1.15
   3-phosphoglycerol + strcoa => Coenzyme_A + 1-octadecanoyl-sn-glycerol_3-phosphate  (cytosol)
   Genes: Tery_1819

47. glycerol-3-phosphate acyltransferase (C14:1), EC 2.3.1.15
   3-phosphoglycerol + Tetradecenoyl-ACP => ACP + 1-tetradec-7-enoyl-sn-glycerol_3-phosphate  (cytosol)
   Genes: Tery_1819

48. 1-tetradec-7-enoyl-sn-glycerol 3-phosphate O-acyltransferase (n-C14:1), EC 2.3.1.51
   Tetradecenoyl-ACP + 1-tetradec-7-enoyl-sn-glycerol_3-phosphate => 1 2-ditetradec-7-enoyl-sn-glycerol 3-phosphate + ACP  (cytosol)
   Genes: Tery_1819

49. glycerol-3-phosphate acyltransferase (C14:0), EC 2.3.1.15
   3-phosphoglycerol + Myristoyl-ACP => ACP + 1-tetradecanoyl-sn-glycerol_3-phosphate  (cytosol)
   Genes: Tery_1816 or Tery_3050

50. glycerol-3-phosphate acyltransferase (C14:1), EC 2.3.1.15
   3-phosphoglycerol + 2E-Tetradecenoyl-acp => ACP + 1-tetradecenoyl-glycerol-3-phosphate  (cytosol)
   Genes: Tery_1816 or Tery_3050

51. anteisoheptadecanoyl-glycerol-3-phosphate O-acyltransferase, EC 2.3.1.15
   3-phosphoglycerol + fa12coa => Coenzyme_A + 1-anteisoheptadecanoyl-sn-glycerol_3-phosphate  (cytosol)
   Genes: Tery_1816 or Tery_3050

52. anteisoheptadecanoyl-1-acylglycerol-3-phosphate O-acyltransferase, EC 2.3.1.51
   fa12coa + 1-anteisoheptadecanoyl-sn-glycerol_3-phosphate => Coenzyme_A + 1 2-dianteisoheptadecanoyl-sn-glycerol 3-phosphate  (cytosol)
   Genes: Tery_1819

53. (R)-3-Hydroxytetradecanoly-[acyl-carrier-protein]:UDP-N-acetyl-, EC 2.3.1.129
   HMA + UDP-N-acetylglucosamine => ACP + UDP-3-O-beta-hydroxymyristoyl-N-acetylglucosamine  (cytosol)
   Genes: Tery_3320